# Cardiolipin Biosynthesis CL(12:0/i-19:0/22:0/i-22:0) (SMP0194720)

Organism: Homo sapiens
Category: Metabolite Pathway / Metabolic

## Summary
Cardiolipin (CL) is an important component of the inner mitochondrial membrane where it constitutes about 20% of the total lipid composition. It is essential for the optimal function of numerous enzymes that are involved in mitochondrial energy metabolism (Wikipedia). Cardiolipin biosynthesis occurs mainly in the mitochondria, but there also exists an alternative synthesis route for CDP-diacylglycerol that takes place in the endoplasmic reticulum. This second route may supplement this pathway. All membrane-localized enzymes are coloured dark green in the image. First, dihydroxyacetone phosphate (or glycerone phosphate) from glycolysis is used by the cytosolic enzyme glycerol-3-phosphate dehydrogenase [NAD(+)] to synthesize sn-glycerol 3-phosphate. Second, the mitochondrial outer membrane enzyme glycerol-3-phosphate acyltransferase esterifies an acyl-group to the sn-1 position of sn-glycerol 3-phosphate to form 1-acyl-sn-glycerol 3-phosphate (lysophosphatidic acid or LPA). Third, the enzyme 1-acyl-sn-glycerol-3-phosphate acyltransferase converts LPA into phosphatidic acid (PA or 1,2-diacyl-sn-glycerol 3-phosphate) by esterifying an acyl-group to the sn-2 position of the glycerol backbone. PA is then transferred to the inner mitochondrial membrane to continue cardiolipin synthesis. Fourth, magnesium-dependent phosphatidate cytidylyltransferase catalyzes the conversion of PA into CDP-diacylglycerol. Fifth, CDP-diacylglycerol--glycerol-3-phosphate 3-phosphatidyltransferase synthesizes phosphatidylglycerophosphate (PGP). Sixth, phosphatidylglycerophosphatase and protein-tyrosine phosphatase dephosphorylates PGP to form phosphatidylglycerol (PG). Last, cardiolipin synthase catalyzes the synthesis of cardiolipin by transferring a phosphatidyl group from a second CDP-diacylglycerol to PG. It requires a divalent metal cation cofactor.

## References
PMID 16678169, PMID 21173190, PMID 22409430, PMID 18238778, PMID 16460752, PMID 24549054, PMID 7772607, PMID 14702039, PMID 17974005